One subsystem of AGORA2 Escherichia coli H30, a genome-scale metabolic model of Escherichia coli H30, version 2.01: 16 reactions and 31 genes.

- ADP + beta-L-Aldose 1-phosphate <=> ADP-aldose + phosphate in the cytosol. ADP:alpha-D-aldose-1-phosphate adenylyltransferase, encoded by WP_001090366.1.
- Amide + H2O <=> R total + Ammonium in the cytosol. Amide hydrolase, encoded by ECH30_RS0114635 or WP_001301638.1.
- 2,3-bisphosphonato-D-glycerate(5-) + ATP + H+ <=> ADP + Cyclic 2,3-bisphospho-D-glycerate + phosphate in the cytosol. cyclic 2,3-diphosphoglycerate synthase, encoded by WP_001219242.1 or ECH30_RS0121355.
- L-arginine + Glyceraldehyde 3-phosphate <=> H+ + L-N2-(2-Carboxyethyl)arginine + phosphate in the cytosol. D-Glyceraldehyde 3-phosphate phosphatase, encoded by ECH30_RS0119030 or WP_000357265.1.
- CO2 + H2O <=> H+ + Bicarbonate in the cytosol. Carboxylic Acid Dissociation (EC 4.2.1.1), encoded by (ECH30_RS0110385 or WP_000658652.1 or ECH30_RS0111695) or WP_000651595.1.
- Peptidylproline-(Omega=0) <=> Peptidylproline-(Omega=180) in the cytosol. Peptidylproline Cis-Trans-Isomerase (EC 5.2.1.8), encoded by WP_000861334.1.
- N-Substituted-Aminoacyl-tRNA + H2O => N-Substituted-Amino-Acid + tRNA in the cytosol. Aminoacyl-tRNA Aminoacylhydrolase (EC 3.1.1.29), encoded by ECH30_RS0115360.
- Peptide-2-[3-Carboxy-3-(Methylammonio)Propyl]-L-Histidine + S-Adenosyl-L-homocysteine + H+ <=> Peptide-2-(3-Carboxy-3-Aminopropyl)-L-Histidine + S-Adenosyl-L-methionine in the cytosol. S-Adenosyl-L-Methionine:2- (3-Carboxy-3-Aminopropyl)-L-Histidine Methyltransferase (EC 2.1.1.98), encoded by WP_000068725.1 or WP_000838077.1 or ECH30_RS0106160.
- 2-Hydroxymethylnaphthalene + NAD+ <=> 2-Naphthaldehyde + H+ + NADH in the cytosol. alcohol:NAD+ oxidoreductase, encoded by ECH30_RS0110445 or ECH30_RS0126430 or ECH30_RS0116965 or ECH30_RS0104350 or ECH30_RS0112950.
- 1-Hydroxymethylnaphthalene + NAD+ <=> 1-Naphthaldehyde + H+ + NADH in the cytosol. alcohol:NAD+ oxidoreductase, encoded by ECH30_RS0110445 or ECH30_RS0116965 or ECH30_RS0126430 or ECH30_RS0112950 or ECH30_RS0104350.
- H2O + Phosphate monoester <=> H+ + alcohol + phosphate in the cytosol. Orthophosphoric-monoester phosphohydrolase (alkaline optimum), encoded by WP_000114286.1 or WP_000985542.1.
- NAD+ + Peptide diphthamide <=> H+ + Nicotinamide + Peptide N-(ADP-D-ribosyl)diphthamide in the cytosol. NAD+:peptide-diphthamide N-(ADP-D-ribosyl)transferase, encoded by WP_000477811.1 or ECH30_RS0112415.
- Primary alcohol + NAD+ <=> Aldehyde + H+ + NADH in the cytosol. primary_alcohol:NAD+ oxidoreductase, encoded by ECH30_RS0110445 or ECH30_RS0116965 or ECH30_RS0126430 or ECH30_RS0112950 or ECH30_RS0104350.
- [Acetyl-CoA carboxylase] phosphate + H2O <=> [Acetyl-CoA carboxylase] + H+ + phosphate in the cytosol. [Acetyl-CoA carboxylase] phosphate phosphohydrolase, encoded by WP_000057871.1 or WP_000482901.1.
- Hydrogen peroxide + methanol => formaldehyde + 2 H2O in the cytosol. Peroxidase (Multiple Substrates) (EC 1.11.1.21, 1.11.1.6, 1.11.1.7), encoded by (ECH30_RS0114705 or ECH30_RS0102240 or ECH30_RS0100895 or WP_000488340.1) or (ECH30_RS0114705 or ECH30_RS0100895).
- Secondary alcohol + NAD+ <=> H+ + Ketone + NADH in the cytosol. Secondary_alcohol:NAD+ oxidoreductase, encoded by ECH30_RS0110445 or ECH30_RS0112950 or ECH30_RS0104350 or ECH30_RS0116965 or ECH30_RS0126430.

Genes: WP_001090366.1, ECH30_RS0114635, WP_001301638.1, WP_001219242.1, ECH30_RS0121355, ECH30_RS0119030, WP_000357265.1, ECH30_RS0110385, WP_000658652.1, ECH30_RS0111695, WP_000651595.1, WP_000861334.1, ECH30_RS0115360, WP_000068725.1, WP_000838077.1, ECH30_RS0106160, ECH30_RS0110445, ECH30_RS0126430, ECH30_RS0116965, ECH30_RS0104350, ECH30_RS0112950, WP_000114286.1, WP_000985542.1, WP_000477811.1, ECH30_RS0112415, WP_000057871.1, WP_000482901.1, ECH30_RS0114705, ECH30_RS0102240, ECH30_RS0100895, WP_000488340.1

Subsystem: Miscellaneous